Transport, Outer Membrane Porin in an organism or community that the file does not name (part 2 of 2)
Subsystem of iRHx_blood_KO_pdh.smbl (St659/SodalisFBAEvolution), a genome-scale metabolic model of an organism or community that the file does not name. It holds 258 reactions.
The model file names no subsystems; reactions are grouped by the subsystem or pathway that their identifiers have in BiGG, VMH, KEGG or MetaCyc, so a group may be only a fragment of its pathway.

129. D-glycerate transport via diffusion (extracellular to periplasm) (GLYCAtex)
   (R)-Glycerate [extracellular space] <=> (R)-Glycerate [periplasm]

130. Glycolate transport via diffusion (extracellular to periplasm) (GLYCLTtex)
   Glycolate C2H3O3 [extracellular space] <=> Glycolate C2H3O3 [periplasm]
   Rhea http://identifiers.org/rhea/29450

131. Glycerol transport via diffusion (extracellular to periplasm) (GLYCtex)
   Glycerol [extracellular space] <=> Glycerol [periplasm]
   Rhea http://identifiers.org/rhea/29678

132. Glycine transport via diffusion (extracellular to periplasm) (GLYtex)
   Glycine [extracellular space] <=> Glycine [periplasm]

133. GMP transport via diffusion (extracellular to periplasm) (GMPtex)
   GMP C10H12N5O8P [extracellular space] <=> GMP C10H12N5O8P [periplasm]

134. Guanosine transport via diffusion (extracellular to periplasm) (GSNtex)
   Guanosine [extracellular space] <=> Guanosine [periplasm]

135. Glutathione (ox) transport via diffusion (extracellular to periplasm) (GTHOXtex)
   Oxidized glutathione [extracellular space] <=> Oxidized glutathione [periplasm]

136. Glutathione transport via diffusion (extracellular to periplasm) (GTHRDtex)
   Reduced glutathione [extracellular space] <=> Reduced glutathione [periplasm]

137. GTP transport via diffusion (extracellular to periplasm) (GTPtex)
   GTP C10H12N5O14P3 [extracellular space] <=> GTP C10H12N5O14P3 [periplasm]

138. Hydrogen peroxide transport via diffusion (external) (H2O2tex)
   Hydrogen peroxide [extracellular space] <=> Hydrogen peroxide [periplasm]

139. H2O transport via diffusion (extracellular to periplasm) (H2Otex)
   H2O [extracellular space] <=> H2O [periplasm]
   Rhea http://identifiers.org/rhea/29670

140. H2s transport via diffusion (extracellular to periplasm) (H2Stex)
   Hydrogen sulfide [extracellular space] <=> Hydrogen sulfide [periplasm]

141. Hydrogen transport via diffusion (extracellular to periplasm) (H2tex)
   Hydrogen [extracellular space] <=> Hydrogen [periplasm]

142. 3-hydroxycinnamic acid transport via diffusion (extracellular to periplasm) (HCINNMtex)
   3-hydroxycinnamic acid [extracellular space] <=> 3-hydroxycinnamic acid [periplasm]

143. Mercury (Hg+2) transport via diffusion (extracellular to periplasm) (HG2tex)
   Mercury charged 2 Hg [extracellular space] <=> Mercury charged 2 Hg [periplasm]
   Rhea http://identifiers.org/rhea/32818

144. L-histidine transport via diffusion (extracellular to periplasm) (HIStex)
   L-Histidine [extracellular space] <=> L-Histidine [periplasm]

145. L-homoserine transport via diffusion (extracellular to periplasm) (HOMtex)
   L-Homoserine [extracellular space] <=> L-Homoserine [periplasm]

146. 3-(3-hydroxyphenyl)propionate transport via diffusion (extracellular to periplasm) (HPPPNtex)
   3-(3-hydroxy-phenyl)propionate [extracellular space] <=> 3-(3-hydroxy-phenyl)propionate [periplasm]

147. Proton transport via diffusion (extracellular to periplasm) (Htex)
   H+ [extracellular space] => H+ [periplasm]
   Rhea http://identifiers.org/rhea/34979

148. Hexanoate transport via diffusion (extracellular to periplasm) (HXAtex)
   Hexanoate (n-C6:0) [extracellular space] <=> Hexanoate (n-C6:0) [periplasm]

149. Hypoxanthine transport via diffusion (extracellular to periplasm) (HYXNtex)
   Hypoxanthine [extracellular space] <=> Hypoxanthine [periplasm]

150. L-idonate transport via diffusion (extracellular to periplasm) (IDONtex)
   L-Idonate [extracellular space] <=> L-Idonate [periplasm]

151. L-isoleucine transport via diffusion (extracellular to periplasm) (ILEtex)
   L-Isoleucine [extracellular space] <=> L-Isoleucine [periplasm]

152. IMP transport via diffusion (extracellular to periplasm) (IMPtex)
   IMP C10H11N4O8P [extracellular space] <=> IMP C10H11N4O8P [periplasm]

153. Indole transport via diffusion (extracellular to periplasm) (INDOLEtex)
   Indole [extracellular space] <=> Indole [periplasm]

154. Inositol transport via diffusion (extracellular to periplasm) (INSTtex)
   Myo-Inositol [extracellular space] <=> Myo-Inositol [periplasm]
   Rhea http://identifiers.org/rhea/32867

155. Isethionate transport via diffusion (extracellular to periplasm) (ISETACtex)
   Isethionic acid [extracellular space] <=> Isethionic acid [periplasm]

156. Potassium transport via diffusion (extracellular to periplasm) (Ktex)
   Potassium [extracellular space] <=> Potassium [periplasm]
   Rhea http://identifiers.org/rhea/29463

157. L-lactate transport via diffusion (extracellular to periplasm) (L_LACtex)
   L-Lactate [extracellular space] <=> L-Lactate [periplasm]
   Rhea http://identifiers.org/rhea/34988

158. L-alanyl-D-glutamate transport via diffusion (extracellular to periplasm) (LALADGLUtex)
   L-alanine-D-glutamate [extracellular space] <=> L-alanine-D-glutamate [periplasm]
   Rhea http://identifiers.org/rhea/35127

159. L-alanyl-L-glutamate transport via diffusion (extracellular to periplasm) (LALALGLUtex)
   L-alanine-L-glutamate [extracellular space] <=> L-alanine-L-glutamate [periplasm]
   Rhea http://identifiers.org/rhea/35135

160. Lactose transport via diffusion (extracellular to periplasm) (LCTStex)
   Lactose C12H22O11 [extracellular space] <=> Lactose C12H22O11 [periplasm]

161. L-leucine transport via diffusion (extracellular to periplasm) (LEUtex)
   L-Leucine [extracellular space] <=> L-Leucine [periplasm]

162. Lipoate transport via diffusion (extracellular to periplasm) (LIPOtex)
   Lipoate [extracellular space] <=> Lipoate [periplasm]
   Rhea http://identifiers.org/rhea/29756

163. L-lysine transport via diffusion (extracellular to periplasm) (LYStex)
   L-Lysine [extracellular space] <=> L-Lysine [periplasm]

164. L-Lyxose transport via diffusion (extracellular to periplasm) (LYXtex)
   L-Lyxose [extracellular space] <=> L-Lyxose [periplasm]

165. D-Malate transport via diffusion (extracellular to periplasm) (MALDtex)
   D-Malate [extracellular space] <=> D-Malate [periplasm]

166. Mannose 6-phosphate transport via diffusion (extracellular to periplasm) (MAN6Ptex)
   D-Mannose 6-phosphate [extracellular space] <=> D-Mannose 6-phosphate [periplasm]

167. 2-O-alpha-mannosyl-D-glycerate transport via diffusion (extracellular to periplasm) (MANGLYCtex)
   2(alpha-D-Mannosyl)-D-glycerate [extracellular space] <=> 2(alpha-D-Mannosyl)-D-glycerate [periplasm]

168. D-mannose transport via diffusion (extracellular to periplasm) (MANtex)
   D-Mannose [extracellular space] <=> D-Mannose [periplasm]

169. Melibiose transport via diffusion (extracellular to periplasm) (MELIBtex)
   Melibiose C12H22O11 [extracellular space] <=> Melibiose C12H22O11 [periplasm]

170. Methanol transport via diffusion (extracellular to periplasm) (MEOHtex)
   Methanol [extracellular space] <=> Methanol [periplasm]
   Rhea http://identifiers.org/rhea/34874

171. D-methionine transport via diffusion (extracellular to periplasm) (METDtex)
   D-Methionine [extracellular space] <=> D-Methionine [periplasm]
   Rhea http://identifiers.org/rhea/34913

172. L-methionine S-oxide diffusion (extracellular) (METSOX1tex)
   L-Methionine Sulfoxide [extracellular space] <=> L-Methionine Sulfoxide [periplasm]

173. L-methionine R-oxide diffusion (extracellular) (METSOX2tex)
   L-methionine-R-sulfoxide [extracellular space] <=> L-methionine-R-sulfoxide [periplasm]

174. L-methionine transport via diffusion (extracellular to periplasm) (METtex)
   L-Methionine [extracellular space] <=> L-Methionine [periplasm]

175. Magnesium (Mg+2) transport via diffusion (extracellular to periplasm) (MG2tex)
   Magnesium [extracellular space] <=> Magnesium [periplasm]
   Rhea http://identifiers.org/rhea/29828

176. Minocycline transport via diffusion (extracellular to periplasm) (MINCYCtex)
   Minocycline [extracellular space] <=> Minocycline [periplasm]
   Rhea http://identifiers.org/rhea/35168

177. S-methyl-L-methionine transport via diffusion (extracellular to periplasm) (MMETtex)
   S-Methyl-L-methionine [extracellular space] <=> S-Methyl-L-methionine [periplasm]

178. Mannitol transport via diffusion (extracellular to periplasm) (MNLtex)
   D-Mannitol [extracellular space] <=> D-Mannitol [periplasm]

179. Molybdate transport via diffusion (extracellular to periplasm) (MOBDtex)
   Molybdate [extracellular space] <=> Molybdate [periplasm]
   Rhea http://identifiers.org/rhea/34908

180. Methanesulfonate transport via diffusion (extracellular to periplasm) (MSO3tex)
   Methanesulfonate [extracellular space] <=> Methanesulfonate [periplasm]

181. Nitrious oxide transport via diffusion (extracellular to periplasm) (N2Otex)
   Nitrous oxide [extracellular space] <=> Nitrous oxide [periplasm]

182. Nicotinic acid transport via diffusion (extracellular to periplasm) (NACtex)
   Nicotinate [extracellular space] <=> Nicotinate [periplasm]

183. Ammonia transport via diffusion (extracellular to periplasm) (NH4tex)
   Ammonium [extracellular space] <=> Ammonium [periplasm]
   Rhea http://identifiers.org/rhea/28747

184. Nickel transport via diffusion (extracellular to periplasm) (NI2tex)
   Nickel [extracellular space] <=> Nickel [periplasm]
   Rhea http://identifiers.org/rhea/29833

185. NMN transport via diffusion (extracellular to periplasm) (NMNtex)
   NMN C11H14N2O8P [extracellular space] <=> NMN C11H14N2O8P [periplasm]
   Rhea http://identifiers.org/rhea/28482

186. Nitrite transport via diffusion (extracellular to periplasm) (NO2tex)
   Nitrite [extracellular space] <=> Nitrite [periplasm]
   Rhea http://identifiers.org/rhea/28986

187. Nitrate transport via diffusion (extracellular to periplasm) (NO3tex)
   Nitrate [extracellular space] <=> Nitrate [periplasm]
   Rhea http://identifiers.org/rhea/34923

188. Superoxide anion transport via diffusion (extracellular to periplasm) (O2Stex)
   Superoxide anion [extracellular space] <=> Superoxide anion [periplasm]

189. Oxygen transport via diffusion (extracellular to periplasm) (O2tex)
   O2 [extracellular space] <=> O2 [periplasm]

190. Octanoate transport via diffusion (extracellular to periplasm) (OCTAtex)
   Octanoate (n-C8:0) [extracellular space] <=> Octanoate (n-C8:0) [periplasm]
   Rhea http://identifiers.org/rhea/29760

191. Ornithine transport via diffusion (extracellular to periplasm) (ORNtex)
   Ornithine [extracellular space] <=> Ornithine [periplasm]

192. Orotate transport via diffusion (extracellular to periplasm) (OROTtex)
   Orotate C5H3N2O4 [extracellular space] <=> Orotate C5H3N2O4 [periplasm]

193. Phenethylacetaldehyde transport via diffusion (extracellular to periplasm) (PACALDtex)
   Phenylacetaldehyde [extracellular space] <=> Phenylacetaldehyde [periplasm]

194. Phenethylamine transport via diffusion (extracellular to periplasm) (PEAMNtex)
   Phenethylamine [extracellular space] <=> Phenethylamine [periplasm]
   Rhea http://identifiers.org/rhea/29744

195. L-phenylalanine transport via diffusion (extracellular to periplasm) (PHEtex)
   L-Phenylalanine [extracellular space] <=> L-Phenylalanine [periplasm]
   Rhea http://identifiers.org/rhea/27952

196. Pantothenate transport via diffusion (extracellular to periplasm) (PNTOtex)
   (R)-Pantothenate [extracellular space] <=> (R)-Pantothenate [periplasm]
   Rhea http://identifiers.org/rhea/34975

197. Propanal transport via diffusion (extracellular to periplasm) (PPALtex)
   Propanal [extracellular space] <=> Propanal [periplasm]

198. Propionate transport via diffusion (PPAtex)
   Propionate (n-C3:0) [extracellular space] <=> Propionate (n-C3:0) [periplasm]

199. 3-phenylpropionate transport via diffusion (extracellular to periplasm) (PPPNtex)
   Phenylpropanoate [extracellular space] <=> Phenylpropanoate [periplasm]
   Rhea http://identifiers.org/rhea/29750

200. Phosphonate transport via diffusion (extracellular to periplasm) (PPTtex)
   Phosphonate [extracellular space] <=> Phosphonate [periplasm]

201. L-Prolinylglycine transport via diffusion (extracellular to periplasm) (PROGLYtex)
   L-Prolinylglycine [extracellular space] <=> L-Prolinylglycine [periplasm]

202. L-proline transport via diffusion (extracellular to periplasm) (PROtex)
   L-Proline [extracellular space] <=> L-Proline [periplasm]

203. Psicoselysine transporter via diffusion (extracellular) (PSCLYStex)
   Psicoselysine [extracellular space] <=> Psicoselysine [periplasm]
   Rhea http://identifiers.org/rhea/28453

204. Phospho-L-serine transport via diffusion (extracellular to periplasm) (PSERtex)
   O-Phospho-L-serine [extracellular space] <=> O-Phospho-L-serine [periplasm]

205. Putrescine transport via diffusion (extracellular to periplasm) (PTRCtex)
   Putrescine [extracellular space] <=> Putrescine [periplasm]

206. Pyridoxamine transport via diffusion (extracellular) (PYDAMtex)
   Pyridoxamine [extracellular space] <=> Pyridoxamine [periplasm]
   Rhea http://identifiers.org/rhea/28468

207. Pyridoxine transport via diffusion (extracellular) (PYDXNtex)
   Pyridoxine [extracellular space] <=> Pyridoxine [periplasm]
   Rhea http://identifiers.org/rhea/28473

208. Pyridoxal transport via diffusion (extracellular) (PYDXtex)
   Pyridoxal [extracellular space] <=> Pyridoxal [periplasm]
   Rhea http://identifiers.org/rhea/28463

209. Pyruvate transport via diffusion (extracellular to periplasm) (PYRtex)
   Pyruvate [extracellular space] <=> Pyruvate [periplasm]

210. Quinate transport via diffusion (extracellular to periplasm) (QUIN2tex)
   Quinate [extracellular space] <=> Quinate [periplasm]
   Rhea http://identifiers.org/rhea/35196

211. Ribose 5-phosphate transport via diffusion (extracellular to periplasm) (R5Ptex)
   Alpha-D-Ribose 5-phosphate [extracellular space] <=> Alpha-D-Ribose 5-phosphate [periplasm]

212. Ribose transport via diffusion (extracellular to periplasm) (RIBtex)
   D-Ribose [extracellular space] <=> D-Ribose [periplasm]

213. L-rhamnose transport via diffusion (extracellular to periplasm) (RMNtex)
   L-Rhamnose [extracellular space] <=> L-Rhamnose [periplasm]
   Rhea http://identifiers.org/rhea/34997

214. D-sorbitol transport via diffusion (extracellular to periplasm) (SBTtex)
   D-Sorbitol [extracellular space] <=> D-Sorbitol [periplasm]

215. Selenate transport via diffusion (extracellular to periplasm) (SELtex)
   Selenate [extracellular space] <=> Selenate [periplasm]
   Rhea http://identifiers.org/rhea/34887

216. L-serine transport via diffusion (extracellular to periplasm) (SERtex)
   L-Serine [extracellular space] <=> L-Serine [periplasm]
   Rhea http://identifiers.org/rhea/35031

217. Shikimate transport via diffusion (extracellular to periplasm) (SKMtex)
   Shikimate [extracellular space] <=> Shikimate [periplasm]

218. Selenite transport via diffusion (extracellular to periplasm) (SLNTtex)
   Selenite [extracellular space] <=> Selenite [periplasm]
   Rhea http://identifiers.org/rhea/34892

219. SO2 transport via diffusion (extracellular to periplasm) (SO2tex)
   Sulfur dioxide [extracellular space] <=> Sulfur dioxide [periplasm]

220. Sulfite transport via diffusion (extracellular to periplasm) (SO3tex)
   Sulfite [extracellular space] <=> Sulfite [periplasm]

221. Sulfate transport via diffusion (extracellular to periplasm) (SO4tex)
   Sulfate [extracellular space] <=> Sulfate [periplasm]
   Rhea http://identifiers.org/rhea/34986

222. Spermidine transport via diffusion (extracellular to periplasm) (SPMDtex)
   Spermidine [extracellular space] <=> Spermidine [periplasm]
   Rhea http://identifiers.org/rhea/35042

223. Sucrose transport transport via diffusion (extracellular to periplasm) (SUCRtex)
   Sucrose C12H22O11 [extracellular space] <=> Sucrose C12H22O11 [periplasm]

224. Sulfoaceate transport via diffusion (extracellular to periplasm) (SULFACtex)
   Sulfoacetate [extracellular space] <=> Sulfoacetate [periplasm]

225. D-tartrate transport via diffusion (extracellular to periplasm) (TARTRDtex)
   D-tartrate [extracellular space] <=> D-tartrate [periplasm]
   Rhea http://identifiers.org/rhea/35202

226. Tartrate transport via diffusion (extracellular to periplasm) (TARTRtex)
   L-tartrate [extracellular space] <=> L-tartrate [periplasm]

227. Taurine transport via diffusion (extracellular to periplasm) (TAURtex)
   Taurine C2H7NO3S [extracellular space] <=> Taurine C2H7NO3S [periplasm]

228. Thiocyanate transport via diffusion (extracellular to periplasm) (TCYNTtex)
   Thiocyanate [extracellular space] <=> Thiocyanate [periplasm]

229. Thymidine transport via diffusion (extracellular to periplasm) (THMDtex)
   Thymidine C10H14N2O5 [extracellular space] <=> Thymidine C10H14N2O5 [periplasm]

230. Thiamine transport via diffusion (extracellular to periplasm) (THMtex)
   Thiamin [extracellular space] <=> Thiamin [periplasm]
   Rhea http://identifiers.org/rhea/34919

231. Phospho-L-threonine transport via diffusion (extracellular to periplasm) (THRPtex)
   L-Threonine O-3-phosphate [extracellular space] <=> L-Threonine O-3-phosphate [periplasm]

232. L-threonine transport via diffusion (extracellular to periplasm) (THRtex)
   L-Threonine [extracellular space] <=> L-Threonine [periplasm]
   Rhea http://identifiers.org/rhea/35022

233. Thymine transport via diffusion (extracellular to periplasm) (THYMtex)
   Thymine C5H6N2O2 [extracellular space] <=> Thymine C5H6N2O2 [periplasm]

234. Trimethylamine N-oxide transport via diffusion (extracellular to periplasm) (TMAOtex)
   Trimethylamine N-oxide [extracellular space] <=> Trimethylamine N-oxide [periplasm]

235. Trimethylamine transport via diffusion (extracellular to periplasm) (TMAtex)
   Trimethylamine [extracellular space] <=> Trimethylamine [periplasm]

236. Trehalose transport via diffusion (extracellular to periplasm) (TREtex)
   Trehalose [extracellular space] <=> Trehalose [periplasm]
   Rhea http://identifiers.org/rhea/17630

237. L-tryptophan transport via diffusion (extracellular to periplasm) (TRPtex)
   L-Tryptophan [extracellular space] <=> L-Tryptophan [periplasm]

238. Thiosulfate transport via diffusion (extracellular to periplasm) (TSULtex)
   Thiosulfate [extracellular space] <=> Thiosulfate [periplasm]
   Rhea http://identifiers.org/rhea/32810

239. Tetracycline transport via diffusion (extracellular to periplasm) (TTRCYCtex)
   Tetracycline [extracellular space] <=> Tetracycline [periplasm]
   Rhea http://identifiers.org/rhea/35242

240. Tungstate transport via diffusion (extracellular to periplasm) (TUNGStex)
   Tungstate [extracellular space] <=> Tungstate [periplasm]
   Rhea http://identifiers.org/rhea/32839

241. Tyramine transport via diffusion (extracellular to periplasm) (TYMtex)
   Tyramine [extracellular space] <=> Tyramine [periplasm]

242. Phopho-L-tyrosine transport via diffusion (extracellular to periplasm) (TYRPtex)
   Phosphotyrosine [extracellular space] <=> Phosphotyrosine [periplasm]

243. L-tyrosine transport via diffusion (extracellular to periplasm) (TYRtex)
   L-Tyrosine [extracellular space] <=> L-Tyrosine [periplasm]

244. UDP-N-acetyl-D-glucosamine transport via diffusion (extracellular to periplasm) (UACGAMtex)
   UDP-N-acetyl-D-glucosamine [extracellular space] <=> UDP-N-acetyl-D-glucosamine [periplasm]

245. UDP-N-acetyl-D-galactosamine transport via diffusion (extracellular to periplasm) (UDPACGALtex)
   UDP-N-acetyl-D-galactosamine [extracellular space] <=> UDP-N-acetyl-D-galactosamine [periplasm]

246. UDPgalactose transport via diffusion (extracellular to periplasm) (UDPGALtex)
   UDPgalactose [extracellular space] <=> UDPgalactose [periplasm]

247. UDP-D-glucuronate transport via diffusion (extracellular to periplasm) (UDPGLCURtex)
   UDP-D-glucuronate [extracellular space] <=> UDP-D-glucuronate [periplasm]

248. UDPglucose transport via diffusion (extracellular to periplasm) (UDPGtex)
   UDPglucose [extracellular space] <=> UDPglucose [periplasm]

249. UMP transport via diffusion (extracellular to periplasm) (UMPtex)
   UMP C9H11N2O9P [extracellular space] <=> UMP C9H11N2O9P [periplasm]
   Rhea http://identifiers.org/rhea/27929

250. Uracil transport via diffusion (extracellular to periplasm) (URAtex)
   Uracil [extracellular space] <=> Uracil [periplasm]
   Rhea http://identifiers.org/rhea/27320

251. Urea transport via diffusion (extracellular to periplasm) (UREAtex)
   Urea CH4N2O [extracellular space] <=> Urea CH4N2O [periplasm]
   Rhea http://identifiers.org/rhea/32799

252. L-valine transport via diffusion (extracellular to periplasm) (VALtex)
   L-Valine [extracellular space] <=> L-Valine [periplasm]
   Rhea http://identifiers.org/rhea/29703

253. Xanthine transport via diffusion (extracellular to periplasm) (XANtex)
   Xanthine [extracellular space] <=> Xanthine [periplasm]

254. XMP transport via diffusion (extracellular to periplasm) (XMPtex)
   Xanthosine 5'-phosphate [extracellular space] <=> Xanthosine 5'-phosphate [periplasm]

255. Xanthosine transport via diffusion (extracellular to periplasm) (XTSNtex)
   Xanthosine [extracellular space] <=> Xanthosine [periplasm]

256. D-xylose transport via diffusion (extracellular to periplasm) (XYLtex)
   D-Xylose [extracellular space] <=> D-Xylose [periplasm]

257. L-xylulose transport via diffusion (extracellular to periplasm) (XYLUtex)
   L-Xylulose [extracellular space] <=> L-Xylulose [periplasm]

258. Zinc (Zn+2) transport via diffusion (extracellular to periplasm) (Zn2tex)
   Zinc [extracellular space] <=> Zinc [periplasm]
   Rhea http://identifiers.org/rhea/29351